GCF_042847175.1 (pascalaldo/bigg_models_data): Membrane Lipid Metabolism
Organism: an organism or community that the file does not name
5 reactions and 11 genes.
The model file names no subsystems; reactions are grouped by the subsystem or pathway that their identifiers have in BiGG, VMH, KEGG or MetaCyc, so a group may be only a fragment of its pathway.

- 2 Acetyl-CoA <=> Acetoacetyl-CoA + CoA in the cytosol. Acetyl-CoA C-acetyltransferase (EC 2.3.1.9), encoded by CLOINNGCF_042847175_18950 or CLOINNGCF_042847175_18955.
- Acetyl-CoA + ATP + Bicarbonate => ADP + H+ + Malonyl CoA + Phosphate in the cytosol. Acetyl-CoA carboxylase (EC 6.4.1.2), encoded by CLOINNGCF_042847175_17150 or CLOINNGCF_042847175_17155 or CLOINNGCF_042847175_17165 or (CLOINNGCF_042847175_17150 and CLOINNGCF_042847175_17165) or (CLOINNGCF_042847175_17155 and CLOINNGCF_042847175_17160) or (CLOINNGCF_042847175_17155 and CLOINNGCF_042847175_17165) or (CLOINNGCF_042847175_17160 and CLOINNGCF_042847175_17165) or (CLOINNGCF_042847175_04830 and CLOINNGCF_042847175_17155 and CLOINNGCF_042847175_17160) or (CLOINNGCF_042847175_04830 and CLOINNGCF_042847175_17155 and CLOINNGCF_042847175_17160 and CLOINNGCF_042847175_17165) or (CLOINNGCF_042847175_17150 and CLOINNGCF_042847175_17155 and CLOINNGCF_042847175_17160 and CLOINNGCF_042847175_17165).
- (S)-3-Hydroxybutanoyl-CoA + NAD+ => Acetoacetyl-CoA + H+ + NADH in the cytosol. 3-hydroxyacyl-CoA dehydrogenase (acetoacetyl-CoA) (EC 1.1.1.35), encoded by CLOINNGCF_042847175_18975.
- Butanoyl-CoA + FAD => Crotonoyl-CoA + FADH2 in the cytosol. Acyl-CoA dehydrogenase (butanoyl-CoA) (EC 1.3.3.6, 1.3.8.1, 1.3.8.7, 1.3.99.-, 1.3.99.3), no gene assigned.
- Crotonoyl-CoA + FADH2 => Butanoyl-CoA + FAD in the cytosol. Acyl-CoA dehydrogenase (butanoyl-CoA), encoded by CLOINNGCF_042847175_18960 or CLOINNGCF_042847175_18965 or CLOINNGCF_042847175_18970.